Pathway: Vancomycin resistance - Lysobacter enzymogenes C3
KEGG pathway lez01502
Organism: Lysobacter enzymogenes C3 (Prokaryotes > Bacteria > other Gammaproteobacteria > Lysobacter)
Genes are placed on KEGG's reference pathway by orthology. The organism may not use every step.
Class: Human Diseases > Drug resistance: antimicrobial

## Genes
  ddpX (GLE_4596): D-alanyl-D-alanine dipeptidase [K08641; EC 3.4.13.22]
  ddlA (GLE_4129): D-alanine-D-alanine ligase [K01921; EC 6.3.2.4]
  alr (GLE_2638): alanine racemase [K01775; EC 5.1.1.1]
  murF (GLE_4134): UDP-N-acetylmuramoyl-tripeptide--D-alanyl-D-alanine ligase [K01929; EC 6.3.2.10]
  mraY (GLE_4133): phospho-N-acetylmuramoyl-pentapeptide-transferase [K01000; EC 2.7.8.13]
  murG (GLE_4131): undecaprenyldiphospho-muramoylpentapeptide beta-N-acetylglucosaminyltransferase [K02563; EC 2.4.1.227]
  dacA (GLE_1584): D-alanyl-D-alanine carboxypeptidase [K07260; EC 3.4.17.14]
